Lactobacillus mucosae DPC 6426 (Tjmoutinho/Lactobacillus): genome-scale metabolic model of Limosilactobacillus mucosae
File 97478.11.xml in the GitHub repository Tjmoutinho/Lactobacillus.

The model has 1088 reactions, 1164 metabolites and 514 genes. Metabolites by compartment: cytosol 1082, extracellular 82.
The model file names no subsystems; reactions are grouped by the subsystem or pathway that their identifiers have in BiGG, VMH, KEGG or MetaCyc, so a group may be only a fragment of its pathway.

Subsystems (reactions, genes):
- Reactions with no subsystem: 309, 211
- Transport: 83, 61
- Exchange and demand reactions: 83, 0
- Purine metabolism: 60, 42
- Pyrimidine metabolism: 50, 40
- Arginine and proline metabolism: 22, 16
- Glycolysis / Gluconeogenesis: 20, 29
- Porphyrin and chlorophyll metabolism: 19, 5
- Galactose metabolism: 18, 10
- Fatty acid biosynthesis: 18, 4
- Pentose phosphate pathway: 16, 20
- Histidine metabolism: 14, 11
- Glycine, serine and threonine metabolism: 14, 17
- Fatty acid elongation: 13, 2
- Cysteine and methionine metabolism: 13, 16
- Folate biosynthesis: 12, 9
- Nicotinate and nicotinamide metabolism: 12, 12
- Pantothenate and CoA biosynthesis: 11, 6
- Pentose and glucuronate interconversions: 11, 18
- Amino sugar and nucleotide sugar metabolism: 11, 10
- Alanine, aspartate and glutamate metabolism: 10, 13
- Glycerophospholipid metabolism: 9, 8
- Pyruvate metabolism: 9, 15
- Phenylalanine, tyrosine and tryptophan biosynthesis: 9, 8
- One carbon pool by folate: 9, 6
- Terpenoid backbone biosynthesis: 9, 10
- Starch and sucrose metabolism: 8, 6
- Peptidoglycan biosynthesis: 7, 5
- Propanoate metabolism: 7, 10
- Lysine biosynthesis: 7, 4
- Vitamin B6 metabolism: 7, 5
- Thiamine metabolism: 7, 6
- Naphthalene degradation: 7, 5
- Ubiquinone and other terpenoid-quinone biosynthesis: 7, 5
- Primary bile acid biosynthesis: 6, 3
- Anthocyanin biosynthesis: 6, 1
- Fructose and mannose metabolism: 5, 5
- Valine, leucine and isoleucine degradation: 5, 2
- Sphingolipid metabolism: 4, 4
- Glutathione metabolism: 4, 7
- Citrate cycle (TCA cycle): 4, 3
- Phenylalanine metabolism: 4, 4
- Glycerolipid metabolism: 4, 9
- Streptomycin biosynthesis: 4, 5
- Atrazine degradation: 4, 3
- Geraniol degradation: 4, 2
- Retinol metabolism: 4, 5
- D-Glutamine and D-glutamate metabolism: 4, 4
- Glyoxylate and dicarboxylate metabolism: 4, 3
- Methane metabolism: 3, 5
- Riboflavin metabolism: 3, 2
- alpha-Linolenic acid metabolism: 3, 1
- Taurine and hypotaurine metabolism: 3, 3
- Fatty Acid Degradation: 3, 6
- Butanoate metabolism: 3, 2
- Drug metabolism - cytochrome P450: 3, 4
- Carbon fixation in photosynthetic organisms: 3, 3
- Tryptophan metabolism: 3, 2
- Benzoate degradation: 2, 2
- Limonene and pinene degradation: 2, 1
- Ascorbate and aldarate metabolism: 2, 2
- Inositol phosphate metabolism: 2, 1
- Steroid biosynthesis: 2, 1
- Ether lipid metabolism: 2, 1
- superpathway of chorismate metabolism: 2, 2
- Polycyclic aromatic hydrocarbon degradation: 2, 1
- Lysine degradation: 2, 1
- Chloroalkane and chloroalkene degradation: 2, 4
- D-Alanine metabolism: 2, 3
- Carotenoid biosynthesis: 2, 2
- Glycosphingolipid biosynthesis - ganglio series: 2, 3
- Zeatin biosynthesis: 2, 1
- Drug metabolism - other enzymes: 2, 2
- Tyrosine metabolism: 2, 5
- S-adenosyl-L-methionine cycle I: 1, 1
- homospermidine biosynthesis: 1, 1
- (aminomethyl)phosphonate degradation: 1, 1
- Tropane, piperidine and pyridine alkaloid biosynthesis: 1, 1
- Phosphonate and phosphinate metabolism: 1, 1
- 2-deoxy-D-glucose 6-phosphate degradation: 1, 1
- pyruvate fermentation to opines: 1, 1
- L-proline biosynthesis II (from arginine): 1, 1
- fructan biosynthesis: 1, 2
- glycerol degradation I: 1, 1
- citrate lyase activation: 1, 1
- Clavulanic acid biosynthesis: 1, 2
- Aminobenzoate degradation: 1, 1
- acetyl-CoA fermentation to butanoate II: 1, 1
- Synthesis and degradation of ketone bodies: 1, 1
- 1,3-propanediol biosynthesis (engineered): 1, 2
- Lipoic acid metabolism: 1, 1
- succinoglycan biosynthesis: 1, 1
- Flavone and flavonol biosynthesis: 1, 1
- rubber biosynthesis: 1, 1
- beta-Alanine metabolism: 1, 1
- Nitrogen metabolism: 1, 1
- sophoraflavanone G biosynthesis: 1, 1
- heterolactic fermentation: 1, 1
- ATP biosynthesis: 1, 5
- Lipopolysaccharide biosynthesis: 1, 1
- superpathway of methylglyoxal degradation: 1, 3
- lactose degradation II: 1, 2
- Toluene degradation: 1, 1
- Cyanoamino acid metabolism: 1, 1
- Metabolism of xenobiotics by cytochrome P450: 1, 4
- L-methionine salvage from L-homocysteine: 1, 1
- L-lysine biosynthesis V: 1, 1
- Sesquiterpenoid and triterpenoid biosynthesis: 1, 1
- Styrene degradation: 1, 1
- C5-Branched dibasic acid metabolism: 1, 1
- sedoheptulose bisphosphate bypass: 1, 2
- pentose phosphate pathway (oxidative branch) I: 1, 1
- 2'-deoxymugineic acid phytosiderophore biosynthesis: 1, 1
- superpathway of pentose and pentitol degradation: 1, 1
- poly(ribitol phosphate) wall teichoic acid biosynthesis I (B. subtilis): 1, 0
- enterobacterial common antigen biosynthesis: 1, 0

Biomass reaction GramPositiveBiomass auto biomass: 41.2914 ATP + 0.00793966 NAD + 0.00793966 NADP + 0.00793966 CoA + 0.00793966 FAD + 0.00793966 Pyridoxal phosphate + 0.00793966 S-Adenosyl-L-methionine + 0.261005 L-Glutamate + 0.00793966 Heme + 0.00793966 Mn2+ + 0.409331 Glycine + 0.00793966 Zn2+ + 0.267561 L-Alanine + 0.0424026 GTP + 0.323695 L-Lysine + 0.148326 L-Aspartate + 0.00793966 GSH + 0.00793966 Sulfate + 0.193398 L-Arginine + 0.0261242 CTP + 0.261005 L-Glutamine + 0.216753 L-Serine + 0.00793966 TPP + 0.00793966 Cu2+ + 0.113498 L-Methionine + 0.0282247 UTP + 0.00793966 Ca2+ + 0.0544956 L-Tryptophan + 0.176189 L-Phenylalanine + 41.257 H+ + 0.11104 L-Tyrosine + 0.056954 L-Cysteine + 0.00793966 Tetrahydrofolate + 0.00793966 Cl- + 0.34746 L-Leucine + 0.014324 dATP + 0.00793966 Putrescine + 0.0819482 L-Histidine + 0.161028 L-Proline + 0.148326 L-Asparagine + 0.00793966 Co2+ + 0.307716 L-Valine + 0.186842 L-Threonine + 0.00793966 Calomide + 0.00793966 10-Formyltetrahydrofolate + 0.00793966 K+ + 0.00793966 Riboflavin + 0.0125503 dGTP + 0.00793966 Mg + 0.00793966 Spermidine + 0.270429 L-Isoleucine + 0.00793966 5-Methyltetrahydrofolate + 0.0125503 dCTP + 0.014324 TTP + 0.00793966 Siroheme + 0.00180606 Bactoprenyl diphosphate + 0.00793966 Fe2+ + 0.00793966 fe3 + 0.00180606 tcam + 0.00793966 ACP + 0.00793966 2-Demethylmenaquinone 8 + 0.00793966 Menaquinone 8 + 0.00858713 phosphatidylethanolamine dioctadecanoyl + 0.00858713 Phosphatidylglycerol dioctadecanoyl + 0.00793966 Ubiquinone-8 + 0.00180606 Peptidoglycan polymer (n subunits) + 0.00180606 glycerol teichoic acid (n=45), linked, unsubstituted + 0.00180606 glycerol teichoic acid (n=45), linked, D-ala substituted + 0.00180606 glycerol teichoic acid (n=45), linked, glucose substituted + 0.00858713 Diisoheptadecanoylphosphatidylethanolamine + 0.00858713 Dianteisoheptadecanoylphosphatidylethanolamine + 0.00858713 Diisoheptadecanoylphosphatidylglycerol + 0.00858713 Dianteisoheptadecanoylphosphatidylglycerol + 0.00180606 Stearoyllipoteichoic acid (n=24), linked, unsubstituted + 0.00180606 Isoheptadecanoyllipoteichoic acid (n=24), linked, unsubstituted + 0.00180606 Anteisoheptadecanoyllipoteichoic acid (n=24), linked, unsubstituted + 0.00180606 Stearoyllipoteichoic acid (n=24), linked, glucose substituted + 0.00180606 Isoheptadecanoyllipoteichoic acid (n=24), linked, glucose substituted + 0.00180606 Anteisoheptadecanoyllipoteichoic acid (n=24), linked, glucose substituted + 0.00180606 Stearoyllipoteichoic acid (n=24), linked, N-acetyl-D-glucosamine + 0.00180606 Isoheptadecanoyllipoteichoic acid (n=24), linked, N-acetyl-D-glucosamine + 0.00180606 Anteisoheptadecanoyllipoteichoic acid (n=24), linked, N-acetyl-D-glucosamine + 0.00180606 Stearoyllipoteichoic acid (n=24), linked, D-alanine substituted + 0.00180606 Isoheptadecanoyllipoteichoic acid (n=24), linked, D-alanine substituted + 0.00180606 Anteisoheptadecanoyllipoteichoic acid (n=24), linked, D-alanine substituted + 0.00858713 Stearoylcardiolipin (B. subtilis) + 0.00858713 Isoheptadecanoylcardiolipin (B. subtilis) + 0.00858713 Anteisoheptadecanoylcardiolipin (B. subtilis) + Protein biosynthesis + DNA replication + RNA transcription => 45.354 H2O + 41.257 ADP + 41.2491 Phosphate + 0.184895 PPi + 0.00793966 Dimethylbenzimidazole + 0.00793966 Cobinamide + Biomass + 0.00793966 apo-ACP + 0.00722423 Peptidoglycan polymer (n-1 subunits)